1287308.0 (lanl/friendlyNets): Histidine metabolism
Organism: Mesorhizobium sp. LSHC440B00
15 reactions and 24 genes.
The model file names no subsystems; reactions are grouped by the subsystem or pathway that their identifiers have in BiGG, VMH, KEGG or MetaCyc, so a group may be only a fragment of its pathway.

1. 5-Amino-2-oxopentanoate:2-oxoglutarate aminotransferase (rxn02320_c0), EC 2.6.1.9
   L-histidinol-phosphate + 2-Oxoglutarate <=> imidazole acetol-phosphate + L-Glutamate  (cytosol)
   Genes: (ESX27063.1 or ESX31529.1) and (ESX22483.1 or ESX31529.1)

2. N-Formyl-L-glutamate amidohydrolase (rxn00375_c0), EC 3.5.1.68
   H2O + N-Formyl-L-glutamate <=> L-Glutamate + Formate  (cytosol)
   Genes: ESX31962.1 or ESX24776.1 or ESX23360.1

3. 1-(5-phospho-D-ribosyl)-ATP:diphosphate phospho-alpha-D-ribosyl-transferase (rxn00789_c0), EC 2.4.2.17
   ATP + PRPP => Phosphoribosyl-ATP + PPi + H+  (cytosol)
   Genes: ESX29233.1 or ESX29232.1

4. Phosphoribosyl-ATP pyrophosphohydrolase (rxn02834_c0), EC 3.6.1.31
   H2O + Phosphoribosyl-ATP => PPi + 2 H+ + Phosphoribosyl-AMP  (cytosol)
   Genes: ESX30323.1

5. 1-(5-phospho-D-ribosyl)-AMP 1,6-hydrolase (rxn02835_c0), EC 3.5.4.19
   Phosphoribosyl-AMP + H2O <=> phosphoribosylformiminoaicar-phosphate  (cytosol)
   Genes: ESX26226.1

6. N-(5'-Phospho-D-ribosylformimino)-5-amino-1- (5''-phospho-D-ribosyl)-4-imidazolecarboxamide ketol-isomerase (rxn03175_c0), EC 5.3.1.16
   H+ + phosphoribosylformiminoaicar-phosphate <=> phosphoribulosylformimino-AICAR-phosphate  (cytosol)
   Genes: ESX30326.1

7. Imidazole-glycerol-3-phosphate synthase (rxn03135_c0), EC 2.4.2.-, 4.1.3.-, 4.3.2.10
   L-Glutamine + phosphoribulosylformimino-AICAR-phosphate => D-erythro-imidazol-glycerol-phosphate + L-Glutamate + 2 H+ + AICAR  (cytosol)
   Genes: ESX30328.1 or ESX30324.1

8. L-Histidinol-phosphate phosphohydrolase (rxn02160_c0), EC 3.1.3.15
   H2O + L-histidinol-phosphate => L-Histidinol + Phosphate  (cytosol)
   Genes: ESX31963.1

9. L-Histidinol:NAD+ oxidoreductase (rxn02159_c0), EC 1.1.1.23
   NAD + L-Histidinol <=> L-Histidinal + NADH + H+  (cytosol)
   Genes: ESX29328.1

10. L-Histidinal:NAD+ oxidoreductase (rxn00863_c0), EC 1.1.1.23
   H2O + NAD + L-Histidinal => NADH + 2 H+ + L-Histidine  (cytosol)
   Genes: ESX29328.1

11. L-histidine ammonia-lyase (urocanate-forming) (rxn00867_c0), EC 4.3.1.3
   L-Histidine => Urocanate + NH3  (cytosol)
   Genes: ESX23359.1 or ESX29950.1

12. 4,5-Dihydro-4-oxo-5-imidazolepropanoate hydro-lyase (rxn02085_c0), EC 4.2.1.49
   H+ + 4-Imidazolone-5-propanoate <=> H2O + Urocanate  (cytosol)
   Genes: ESX23361.1

13. 4-imidazolone-5-propanoate amidohydrolase (rxn01642_c0), EC 3.5.2.7
   4-Imidazolone-5-propanoate + H2O + H+ => N-Formimino-L-glutamate  (cytosol)
   Genes: ESX23358.1

14. N-Formimino-L-glutamate iminohydrolase (rxn01640_c0), EC 3.5.3.13
   N-Formimino-L-glutamate + H2O <=> N-Formyl-L-glutamate + NH3  (cytosol)
   Genes: ESX23357.1

15. Imidazole acetaldehyde:NAD+ oxidoreductase (rxn02853_c0), EC 1.2.1.3
   Imidazole acetaldehyde + H2O + NAD => 4-Imidazoleacetate + NADH + 2 H+  (cytosol)
   Genes: ESX29492.1 or ESX32518.1 or ESX28957.1 or ESX28913.1